S75_minglc_871_04-11-2021 (andreas-wagner-uzh/community-assembly-2022): Lysine degradation
Organism: an organism or community that the file does not name
8 reactions.
The model file names no subsystems; reactions are grouped by the subsystem or pathway that their identifiers have in BiGG, VMH, KEGG or MetaCyc, so a group may be only a fragment of its pathway.

- Acetyl-CoA + L-Lysine <-> CoA + N6-Acetyl-L-lysine in the cytosol. rxn00316, no gene assigned.
- H2O + NAD + Saccharopine <-> NADH + L-Glutamate + H+ + Allysine in the cytosol. N6-(L-1,3-Dicarboxypropyl)-L-lysine:NAD+ oxidoreductase, no gene assigned.
- H2O + NAD + Allysine -> NADH + H+ + L-2-Aminoadipate in the cytosol. L-2-Aminoadipate-6-semialdehyde:NAD+ 6-oxidoreductase, no gene assigned.
- H2O + NADP + Allysine -> NADPH + H+ + L-2-Aminoadipate in the cytosol. L-2-Aminoadipate-6-semialdehyde:NADP+ 6-oxidoreductase, no gene assigned.
- H2O + 5-Acetamidopentanoate <-> Acetate + 5-Aminopentanoate in the cytosol. 5-Acetamidopentanoate amidohydrolase, no gene assigned.
- NADH + CO2 + H+ + 5-Acetamidopentanoate <-> H2O + NAD + 2-Oxo-6-acetamidocaproate in the cytosol. rxn02893, no gene assigned.
- NADH + H+ + delta1-Piperideine-2-carboxylate -> NAD + L-Pipecolate in the cytosol. L-Pipecolate:NAD+ 2-oxidoreductase, no gene assigned.
- O2 + L-Pipecolate -> H2O2 + delta1-Piperideine-6-L-carboxylate in the cytosol. L-Pipecolate:oxygen 1,6-oxidoreductase, no gene assigned.